De Novo Triacylglycerol Biosynthesis TG(18:1(9Z)/20:4(5Z,8Z,11Z,14Z)/22:4(7Z,10Z,13Z,16Z)) (SMP0022405, PW023280)

Organism: Homo sapiens
Category: Metabolic

Summary:
A triglyceride (TG, triacylglycerol, TAG, or triacylglyceride) is an ester derived from glycerol and three fatty acids. Triglycerides are the main constituents of body fat in humans and other animals, as well as vegetable fat. They are also present in the blood to enable the bidirectional transference of adipose fat and blood glucose from the liver, and are a major component of human skin oils. (Wikipedia) De novo biosynthesis of triglycerides is also known as the phosphatidic acid pathway, and it is mainly associated with the liver and adipose tissue. All membrane-localized enzymes are coloured dark green in the image. First, dihydroxyacetone phosphate (or glycerone phosphate) from glycolysis is used by the cytosolic enzyme glycerol-3-phosphate dehydrogenase [NAD(+)] to synthesize sn-glycerol 3-phosphate. Second, the mitochondrial outer membrane enzyme glycerol-3-phosphate acyltransferase esterifies an acyl-group to the sn-1 position of sn-glycerol 3-phosphate to form 1-acyl-sn-glycerol 3-phosphate (lysophosphatidic acid or LPA). The next three steps are localized to the endoplasmic reticulum membrane. The enzyme 1-acyl-sn-glycerol-3-phosphate acyltransferase converts LPA into phosphatidic acid (1,2-diacyl-sn-glycerol 3-phosphate) by esterifying an acyl-group to the sn-2 position of the glycerol backbone. Next, magnesium-dependent phosphatidate phosphatase catalyzes the conversion of phosphatidic acid into diacylglycerol. Last, the enzyme diacylglycerol O-acyltransferase synthesizes triacylglycerol from diacylglycerol and a fatty acyl-CoA.

Reactions:
1. NADH + Dihydroxyacetone phosphate + Hydrogen Ion => NAD + Glycerol 3-phosphate; catalysed by Glycerol-3-phosphate dehydrogenase [NAD(+)], cytoplasmic (GPD1)
2. Oleoyl-CoA + Glycerol 3-phosphate => Coenzyme A + LPA(18:1(9Z)/0:0); catalysed by Glycerol-3-phosphate acyltransferase 1, mitochondrial (GPAM)
3. LPA(18:1(9Z)/0:0) + Arachidonyl-CoA => Coenzyme A + PA(18:1(9Z)/20:4(5Z,8Z,11Z,14Z)); catalysed by 1-acyl-sn-glycerol-3-phosphate acyltransferase alpha (AGPAT1)
4. PA(18:1(9Z)/20:4(5Z,8Z,11Z,14Z)) + Water => DG(18:1(9Z)/20:4(5Z,8Z,11Z,14Z)/0:0) + Phosphate; catalysed by Phosphatidate phosphatase LPIN1 (LPIN1)
5. DG(18:1(9Z)/20:4(5Z,8Z,11Z,14Z)/0:0) + Adrenoyl-CoA => Coenzyme A + TG(18:1(9Z)/20:4(5Z,8Z,11Z,14Z)/22:4(7Z,10Z,13Z,16Z)); catalysed by Diacylglycerol O-acyltransferase 1 (DGAT1)

Linked pathways:
Glycolysis via Dihydroxyacetone phosphate

Proteins:
Glycerol-3-phosphate acyltransferase 1, mitochondrial (GPAM, Q9HCL2); Glycerol-3-phosphate dehydrogenase [NAD(+)], cytoplasmic (GPD1, P21695); 1-acyl-sn-glycerol-3-phosphate acyltransferase alpha (AGPAT1, Q99943); Diacylglycerol O-acyltransferase 1 (DGAT1, O75907); Phosphatidate phosphatase LPIN1 (LPIN1, Q14693)

Metabolites:
Adrenoyl-CoA; Arachidonyl-CoA; Coenzyme A; DG(18:1(9Z)/20:4(5Z,8Z,11Z,14Z)/0:0); Dihydroxyacetone phosphate; Glycerol 3-phosphate; Hydrogen Ion; LPA(18:1(9Z)/0:0); NAD; NADH; Oleoyl-CoA; PA(18:1(9Z)/20:4(5Z,8Z,11Z,14Z)); Phosphate; TG(18:1(9Z)/20:4(5Z,8Z,11Z,14Z)/22:4(7Z,10Z,13Z,16Z)); Water

References:
PMID 18238778, PMID 21873652, PMID 16214399, PMID 8944226, PMID 24549054, PMID 7772607, PMID 14702039, PMID 17974005